Arginine and proline metabolism in Chlamydia trachomatis serovar D (strain D-EC)
Subsystem of Path2Models BMID000000142202, a genome-scale metabolic model of Chlamydia trachomatis serovar D (strain D-EC). It holds 1 reaction and 1 gene.
The model assigns no subsystems; reactions are grouped by the KEGG pathway of their KEGG reaction, so a group may be only a fragment of its pathway. Arrows are two-way because the pipeline did not curate directions.

reaction | equation | compartment | EC | gene rule | PMID
MNXR778_i: L-arginine carboxy-lyase (agmatine-forming) | H(+) + L-argininium(1+) ⇌ CO(2) + agmatinium(2+) | intracellular | 4.1.1.19 | MetaCyc_GJU4_394_MONOMER | -